Phenylalanine, tyrosine and tryptophan biosynthesis in Brucella suis (strain ATCC 23445 / NCTC 10510)
Subsystem of Path2Models BMID000000141542, a genome-scale metabolic model of Brucella suis (strain ATCC 23445 / NCTC 10510). It holds 33 reactions and 39 genes.
The model assigns no subsystems; reactions are grouped by the KEGG pathway of their KEGG reaction, so a group may be only a fragment of its pathway. Arrows are two-way because the pipeline did not curate directions.

1. L-tyrosine:2-oxoglutarate aminotransferase, EC 2.6.1.1, 2.6.1.5, 2.6.1.57, 2.6.1.9
   2-oxoglutarate + L-tyrosine zwitterion <-> 3-(4-hydroxyphenyl)pyruvate + L-glutamate  (intracellular)
   Genes: BSUIS_A1552 or BSUIS_A0663 or BSUIS_A1827
   KEGG R00734

2. Prephenate:NAD+ oxidoreductase(decarboxylating), EC 1.3.1.12, 1.3.1.43, 1.3.1.52
   prephenate + NAD(+) <-> NADH(2-) + CO(2) + 3-(4-hydroxyphenyl)pyruvate  (intracellular)
   Genes: BSUIS_A1828
   KEGG R01728

3. Prephenate:NADP+ oxidoreductase(decarboxylating), EC 1.3.1.13, 1.3.1.43
   CO(2) + 3-(4-hydroxyphenyl)pyruvate + NADPH <-> NADP(+) + prephenate  (intracellular)
   Genes: BSUIS_A1828
   KEGG R01730

4. Shikimate:NADP+ 3-oxidoreductase, EC 1.1.1.25, 1.1.1.282
   H(+) + NADPH + 3-Dehydroshikimate <-> NADP(+) + shikimate  (intracellular)
   Genes: BSUIS_A1910 or BSUIS_B0036 or BSUIS_B0400 or MetaCyc_GJIC_1900_MONOMER
   KEGG R02413

5. L-arogenate:NADP+ oxidoreductase, EC 1.3.1.43, 1.3.1.78, 1.3.1.79
   CO(2) + NADPH + L-tyrosine zwitterion <-> NADP(+) + L-arogenate(1-)  (intracellular)
   Genes: BSUIS_A1828
   KEGG R00733

6. L-arogenate hydro-lyase (decarboxylating; L-phenylalanine-forming), EC 4.2.1.51, 4.2.1.91
   H(+) + L-arogenate(1-) <-> CO(2) + H2O + L-phenylalanine  (intracellular)
   Genes: BSUIS_A0040
   KEGG R00691

7. 1-(2-Carboxyphenylamino)-1-deoxy-D-ribulose-5-phosphate carboxy-lyase(cyclizing), EC 4.1.1.48
   H(+) + 1-(2-carboxylatophenylamino)-1-deoxy-D-ribulose 5-phosphate(3-) <-> CO(2) + H2O + (1S,2R)-1-C-(indol-3-yl)glycerol 3-phosphate(2-)  (intracellular)
   Genes: BSUIS_A1189 or MetaCyc_GJIC_1180_MONOMER
   KEGG R03508

8. L-serine hydro-lyase [adding 1-C-(indol-3-yl)glycerol 3-phosphate; L-tryptophan and glyceraldehyde-3-phosphate-forming], EC 4.2.1.20
   H2O + D-glyceraldehyde 3-phosphate + L-tryptophan zwitterion <-> L-serine + (1S,2R)-1-C-(indol-3-yl)glycerol 3-phosphate(2-)  (intracellular)
   Genes: BSUIS_A1948 or BSUIS_A1950 or MetaCyc_GJIC_1940_MONOMER
   KEGG R02722

9. (1S,2R)-1-C-(indol-3-yl)glycerol 3-phosphate D-glyceraldehyde-3-phosphate-lyase, EC 4.1.2.8, 4.2.1.20
   indole + D-glyceraldehyde 3-phosphate <-> (1S,2R)-1-C-(indol-3-yl)glycerol 3-phosphate(2-)  (intracellular)
   Genes: BSUIS_A1948 or MetaCyc_GJIC_1938_MONOMER or MetaCyc_GJIC_1940_MONOMER
   KEGG R02340

10. L-serine hydro-lyase (adding indole; L-tryptophan-forming), EC 4.2.1.122, 4.2.1.20
   H2O + L-tryptophan zwitterion <-> indole + L-serine  (intracellular)
   Genes: BSUIS_A1950 or BSUIS_A1948 or MetaCyc_GJIC_1940_MONOMER
   KEGG R00674

11. prephenate hydro-lyase (decarboxylating; phenylpyruvate-forming), EC 1.3.1.12, 4.2.1.51, 4.2.1.91
   H(+) + prephenate <-> CO(2) + H2O + keto-phenylpyruvate  (intracellular)
   Genes: BSUIS_A0040 or MetaCyc_GJIC_40_MONOMER
   KEGG R01373

12. L-arogenate:NAD+ oxidoreductase, EC 1.3.1.43, 1.3.1.79
   NADH(2-) + CO(2) + L-tyrosine zwitterion <-> L-arogenate(1-) + NAD(+)  (intracellular)
   Genes: BSUIS_A1828 or MetaCyc_GJIC_1819_MONOMER
   KEGG R00732

13. L-arogenate:2-oxoglutarate aminotransferase, EC 2.6.1.79
   2-oxoglutarate + L-arogenate(1-) <-> prephenate + L-glutamate  (intracellular)
   Genes: MetaCyc_GJIC_1542_MONOMER
   KEGG R07276

14. L-Phenylalanine:2-oxoglutarate aminotransferase, EC 2.6.1.1, 2.6.1.24, 2.6.1.42, 2.6.1.5, 2.6.1.57, 2.6.1.58, 2.6.1.60, 2.6.1.7, 2.6.1.9
   2-oxoglutarate + L-phenylalanine <-> keto-phenylpyruvate + L-glutamate  (intracellular)
   Genes: BSUIS_A0663 or BSUIS_A1827 or BSUIS_A1552 or MetaCyc_GJIC_1542_MONOMER
   KEGG R00694

15. Chorismate pyruvate-lyase (amino-accepting), EC 4.1.3.27
   H(+) + anthranilate + pyruvate + L-glutamate <-> chorismate(2-) + L-glutamine zwitterion  (intracellular)
   Genes: BSUIS_A1627 or MetaCyc_GJIC_1616_MONOMER
   KEGG R00986

16. 5-O-(1-Carboxyvinyl)-3-phosphoshikimate phosphate-lyase (chorismate-forming), EC 4.2.3.5
   chorismate(2-) + phosphate <-> 5-O-(1-carboxylatovinyl)-3-phosphonatoshikimate  (intracellular)
   Genes: BSUIS_A0454 or MetaCyc_GJIC_450_MONOMER
   KEGG R01714

17. Phosphoenolpyruvate:3-phosphoshikimate 5-O-(1-carboxyvinyl)-transferase, EC 2.5.1.19
   3-phosphoshikimate + phosphoenolpyruvate <-> 5-O-(1-carboxylatovinyl)-3-phosphonatoshikimate + phosphate  (intracellular)
   Genes: BSUIS_A0027 or MetaCyc_GJIC_27_MONOMER
   KEGG R03460

18. chorismate pyruvate-lyase (amino-accepting; anthranilate-forming), EC 4.1.3.27
   H(+) + anthranilate + H2O + pyruvate <-> NH4(+) + chorismate(2-)  (intracellular)
   Genes: BSUIS_A1627
   KEGG R00985

19. Chorismate pyruvatemutase, EC 5.4.99.5
   chorismate(2-) <-> prephenate  (intracellular)
   Genes: BSUIS_B1303 or MetaCyc_GJIC_3306_MONOMER
   KEGG R01715

20. L-phenylalanine:NAD+ oxidoreductase (deaminating), EC 1.4.1.20, 1.4.1.9
   H2O + NAD(+) + L-phenylalanine <-> H(+) + NADH(2-) + NH4(+) + keto-phenylpyruvate  (intracellular)
   Genes: BSUIS_A0663 or BSUIS_A1552 or BSUIS_A1827
   KEGG R00688

21. shikimate:NAD+ 3-oxidoreductase, EC 1.1.1.-, 1.1.1.25, 1.1.1.282
   H(+) + NADH(2-) + 3-Dehydroshikimate <-> shikimate + NAD(+)  (intracellular)
   Genes: BSUIS_A1910 or BSUIS_B0036 or BSUIS_B0400
   KEGG R06847

22. ATP:shikimate 3-phosphotransferase, EC 2.7.1.71
   H(+) + 3-phosphoshikimate + ADP <-> ATP + shikimate  (intracellular)
   Genes: BSUIS_A1870 or MetaCyc_GJIC_1860_MONOMER
   KEGG R02412

23. Shikimate:pyrroloquinoline-quinone 3-oxidoreductase, EC 1.1.5.8, 1.1.99.25
   3-Dehydroshikimate + pyrroloquinoline quinol(3-) <-> pyrroloquinoline quinone + shikimate  (intracellular)
   Genes: BSUIS_A1910 or BSUIS_B0036 or BSUIS_B0400
   KEGG R02415

24. L-Phenylalanine:oxygen oxidoreductase (deaminating), EC 1.4.3.2
   H2O + dioxygen + L-phenylalanine <-> NH4(+) + keto-phenylpyruvate + hydrogen peroxide  (intracellular)
   Genes: BSUIS_A0663 or BSUIS_A1552 or BSUIS_A1827
   KEGG R00689

25. L-Tyrosine:oxygen oxidoreductase (deaminating), EC 1.4.3.2
   H(+) + H2O + dioxygen + L-tyrosine zwitterion <-> H(+) + NH4(+) + 3-(4-hydroxyphenyl)pyruvate + hydrogen peroxide  (intracellular)
   Genes: BSUIS_A0663 or BSUIS_A1552 or BSUIS_A1827
   KEGG R00729

26. L-tyrosine:pyruvate aminotransferase, EC 2.6.1.58
   pyruvate + L-tyrosine zwitterion <-> 3-(4-hydroxyphenyl)pyruvate + L-alanine zwitterion  (intracellular)
   Genes: BSUIS_A0663 or BSUIS_A1552 or BSUIS_A1827
   KEGG R09254

27. L-phenylalanine:pyruvate aminotransferase, EC 2.6.1.58
   pyruvate + L-phenylalanine <-> keto-phenylpyruvate + L-alanine zwitterion  (intracellular)
   Genes: BSUIS_A0663 or BSUIS_A1552 or BSUIS_A1827
   KEGG R00692

28. Phosphoenolpyruvate:D-erythrose-4-phosphate C-(1-carboxyvinyl)transferase (phosphate hydrolysing, 2-carboxy-2-oxoethyl-forming), EC 2.5.1.54, 4.1.2.15
   H2O + D-erythrose 4-phosphate(2-) + phosphoenolpyruvate <-> 7-phospho-2-dehydro-3-deoxy-D-arabino-heptonate + phosphate  (intracellular)
   Genes: BSUIS_A1056 or MetaCyc_GJIC_1047_MONOMER
   KEGG R01826

29. 2-Dehydro-3-deoxy-D-arabino-heptonate 7-phosphate phosphate-lyase (cyclyzing), EC 4.2.3.4, 4.6.1.3
   (-)-3-dehydroquinate + phosphate <-> 7-phospho-2-dehydro-3-deoxy-D-arabino-heptonate  (intracellular)
   Genes: BSUIS_A1869 or MetaCyc_GJIC_1859_MONOMER
   KEGG R03083

30. N-(5-Phospho-D-ribosyl)anthranilate:pyrophosphate phosphoribosyl-transferase, EC 2.4.2.18
   anthranilate + 5-phosphoribosyl diphosphate <-> diphosphate(3-) + N-(5-phosphonato-beta-D-ribosyl)anthranilate  (intracellular)
   Genes: BSUIS_A1188 or MetaCyc_GJIC_1179_MONOMER
   KEGG R01073

31. N-(5-Phospho-beta-D-ribosyl)anthranilate ketol-isomerase, EC 5.3.1.24
   N-(5-phosphonato-beta-D-ribosyl)anthranilate <-> 1-(2-carboxylatophenylamino)-1-deoxy-D-ribulose 5-phosphate(3-)  (intracellular)
   Genes: BSUIS_A1951 or MetaCyc_GJIC_1941_MONOMER
   KEGG R03509

32. 3-Dehydroquinate hydro-lyase, EC 4.2.1.10
   H2O + 3-Dehydroshikimate <-> (-)-3-dehydroquinate  (intracellular)
   Genes: BSUIS_A0947 or MetaCyc_GJIC_939_MONOMER
   KEGG R03084

33. 2-oxopropanal:D-fructose 1,6-bisphosphate glycerone-phosphotransferase, EC 2.2.1.11
   methylglyoxal + D-fructofuranose 1,6-bisphosphate(4-) <-> 1-deoxy-D-threo-hexo-2,5-diulose 6-phosphate + D-glyceraldehyde 3-phosphate  (intracellular)
   Genes: MetaCyc_GJIC_2867_MONOMER
   KEGG R10049